Glycine, serine and threonine metabolism in Gardnerella vaginalis JCP7672
Subsystem of 1261060.4 (emmamglass/bacterialvaginosis_interactions), a genome-scale metabolic model of Gardnerella vaginalis JCP7672. It holds 11 reactions and 12 genes.
The model file names no subsystems; reactions are grouped by the subsystem or pathway that their identifiers have in BiGG, VMH, KEGG or MetaCyc, so a group may be only a fragment of its pathway.
Identifiers like rsq:Rsph17025_3177 are KEGG genes, often of other species, which seem to stand in for this genome's matching genes.

reaction | equation | compartment | EC | gene rule | PMID
R09800 | Ectoine + H2O <=> (2S)-2-acetamido-4-aminobutanoate | cytosol | 3.5.4.44 | rsq:Rsph17025_3177 | -
ATP:L-homoserine O-phosphotransferase | L-Homoserine + ATP => ADP + H+ + O-Phospho-L-homoserine | cytosol | 2.7.1.39 | gvg:HMPREF0421_20316 or gvg:HMPREF0421_20507 | -
O-Phospho-L-homoserine phospho-lyase (adding water) | O-Phospho-L-homoserine + H2O => L-Threonine + Phosphate | cytosol | 4.2.3.1, 4.2.99.2 | gvh:HMPREF9231_0704 | -
Homoserine Dehydrogenase | NAD + L-Homoserine <=> NADH + H+ + L-Aspartate4-semialdehyde | cytosol | 1.1.1.3 | gvg:HMPREF0421_20315 | -
Aspartate-Semialdehyde Dehydrogenase | 4-Phospho-L-aspartate + NADPH + H+ <=> L-Aspartate4-semialdehyde + NADP + Phosphate | cytosol | 1.2.1.11 | kci:CKCE_0405 or gvh:HMPREF9231_1322 | -
Homoserine Dehydrogenase | NADP + L-Homoserine <=> NADPH + H+ + L-Aspartate4-semialdehyde | cytosol | 1.1.1.3 | gvg:HMPREF0421_20315 | -
Aspartate Kinase | ATP + L-Aspartate <=> ADP + 4-Phospho-L-aspartate | cytosol | 2.7.2.4 | gvg:HMPREF0421_20042 or blo:BL0493 | -
Creatine amidinohydrolase | Creatine + H2O => Urea + Sarcosine | cytosol | 3.5.3.3 | bph:Bphy_6284 | -
L-O-Phosphoserine phosphohydrolase | phosphoserine + H2O => Phosphate + L-Serine | cytosol | 3.1.3.3 | gvh:HMPREF9231_0776 | -
L-Serine Ammonia-Lyase | L-Serine => NH3 + Pyruvate | cytosol | 4.2.1.13, 4.3.1.17, 4.3.1.19 | gvg:HMPREF0421_20456 | -
L-Serine Hydro-Lyase [Adding 1-C-(Indol-3-Yl)Glycerol 3-Phosphate; L-Tryptophan And Glyceraldehyde-3-Phosphate-Forming] | L-Serine + Indoleglycerol phosphate <=> L-Tryptophan + H2O + Glyceraldehyde3-phosphate | cytosol | 4.2.1.20 | - | -